MAPK signaling pathway - yeast in an organism or community that the file does not name
Subsystem of model_r8 (LabFisUFV/lista-GEM), a genome-scale metabolic model of an organism or community that the file does not name. It holds 6 reactions and 17 genes.
The model file names no subsystems; reactions are grouped by the subsystem or pathway that their identifiers have in BiGG, VMH, KEGG or MetaCyc, so a group may be only a fragment of its pathway.

- UDP-D-glucose [cytoplasm] → (1->3)-beta-D-glucan [cell envelope] + H+ [cytoplasm] + UDP [cytoplasm]. 1,3-beta-glucan synthase (EC 2.4.1.34), encoded by ODQ71533.1. Included by getModelFromHomology
- 2 hydrogen peroxide → 2 H2O + oxygen in the cytoplasm. catalase (EC 1.11.1.6), encoded by ODQ71374.1 or ODQ72377.1 or ODQ73170.1. Included by getModelFromHomology
- 2 hydrogen peroxide → 2 H2O + oxygen in the peroxisome. catalase (EC 1.11.1.6), encoded by ODQ71374.1 or ODQ72377.1 or ODQ73170.1. Included by getModelFromHomology
- dihydroxyacetone phosphate + H+ + NADH → glycerol 3-phosphate + NAD in the cytoplasm. glycerol-3-phosphate dehydrogenase (NAD) (EC 1.1.1.8), encoded by ODQ74980.1. Included by getModelFromHomology
- dihydroxyacetone phosphate + H+ + NADH → glycerol 3-phosphate + NAD in the mitochondrion. glycerol-3-phosphate dehydrogenase (NAD) (EC 1.1.1.8), encoded by ODQ74980.1. Included by getModelFromHomology
- H+ + methylglyoxal + NADPH → (S)-lactaldehyde + NADP(+) in the cytoplasm. L-lactaldehyde:NADP+ 1-oxidoreductase (EC 1.1.1.-, 1.1.1.21, 1.1.1.265, 1.1.1.283), encoded by ODQ68886.1 or ODQ69053.1 or ODQ69632.1 or ODQ70211.1 or ODQ70901.1 or ODQ71493.1 or ODQ71580.1 or ODQ73518.1 or ODQ74579.1 or ODQ75295.1 or ODQ76080.1 or ODQ76344.1. Included by getModelFromHomology